Purine metabolism in Gardnerella vaginalis
Subsystem of 2702.518 (emmamglass/bacterialvaginosis_interactions), a genome-scale metabolic model of Gardnerella vaginalis. It holds 60 reactions and 52 genes.
The model file names no subsystems; reactions are grouped by the subsystem or pathway that their identifiers have in BiGG, VMH, KEGG or MetaCyc, so a group may be only a fragment of its pathway.
Identifiers like gvg:HMPREF0421_20854 are KEGG genes, often of other species, which seem to stand in for this genome's matching genes.

reaction | equation | compartment | EC | gene rule | PMID
1-(5'-Phosphoribosyl)-5-Amino-4-Imidazolecarboxamide:Pyrophosphate Phosphoribosyltransferase | 5-Amino-4-imidazolecarboxyamide + PRPP => AICAR + PPi + H+ | cytosol | 2.4.2.7 | gvg:HMPREF0421_20854 or syf:Synpcc7942_2454 | -
6-N-(1,2-Dicarboxyethyl)Amp Amp-Lyase | SAICAR <=> Fumarate + AICAR | cytosol | 4.3.2.2 | gvh:HMPREF9231_0908 | -
6-N-(1,2-dicarboxyethyl)AMP AMP-lyase | Adenylosuccinate <=> AMP + Fumarate | cytosol | 4.3.2.2 | gvh:HMPREF9231_0908 | -
10-Formyltetrahydrofolate:5'-phosphoribosyl-5-amino-4- | 10-Formyltetrahydrofolate + AICAR <=> FAICAR + Tetrahydrofolate | cytosol | 2.1.2.3 | gvh:HMPREF9231_0718 | -
Phosphoribosylglycinamide Formyltransferase | 10-Formyltetrahydrofolate + GAR <=> H+ + Tetrahydrofolate + N-Formyl-GAR | cytosol | 2.1.2.2 | gvg:HMPREF0421_20872 | -
Phosphoribosylformylglycinamidine Synthase | N-Formyl-GAR + H2O + ATP + L-Glutamine => ADP + Phosphate + L-Glutamate + H+ + 5'-Phosphoribosylformylglycinamidine | cytosol | 6.3.5.3 | gvh:HMPREF9231_0694 | -
Phosphoribosylformylglycinamidine Cyclo-Ligase | 5'-Phosphoribosylformylglycinamidine + ATP <=> AIR + ADP + Phosphate + H+ | cytosol | 6.3.3.1 | ruk:A4V00_16220 or clt:CM240_2724 or erm:EYR00_11420 or gvh:HMPREF9231_0692 | -
5-Amino-1-(5-Phospho-D-Ribosyl)Imidazole:Carbon-Dioxide Ligase (Adp-Forming) | ATP + H2CO3 + AIR => 5-phosphoribosyl-5-carboxyaminoimidazole + ADP + Phosphate + 2 H+ | cytosol | 6.3.4.18 | gvg:HMPREF0421_20882 | -
IMP 1,2-hydrolase (decyclizing) | FAICAR => H2O + IMP | cytosol | 2.1.2.3, 3.5.4.10 | gvh:HMPREF9231_0718 | -
IMP dehydrogenase | IMP + H2O + NAD <=> XMP + NADH + H+ | cytosol | 1.1.1.205 | gvh:HMPREF9231_0768 or gvg:HMPREF0421_20943 | -
Xanthosine 5'-Phosphate Phosphohydrolase | H2O + XMP => Phosphate + Xanthosine | cytosol | 3.1.3.5 | bih:BIP78_1623 | -
RXN0-363 | Xanthosine + H2O <=> XAN + D-Ribose | cytosol | 3.2.2.1, 3.2.2.8 | gvh:HMPREF9231_1032 or tta:Theth_1215 or gvg:HMPREF0421_21146 | -
Xmp:Pyrophosphate Phosphoribosyltransferase | PRPP + XAN => PPi + H+ + XMP | cytosol | 2.4.2.22, 2.4.2.8 | gvh:HMPREF9231_0433 or gvg:HMPREF0421_20441 | -
Gmp Synthetase | ATP + NH3 + XMP => PPi + AMP + 3 H+ + GMP | cytosol | 6.3.4.1, 6.3.5.2 | gvg:HMPREF0421_20578 | -
Guanylate Kinase | GMP + ATP + H+ <=> GDP + ADP | cytosol | 2.7.4.8 | gvg:HMPREF0421_20760 | -
5'-AMP nucleotidase | H2O + GMP <=> Phosphate + Guanosine | cytosol | 3.1.3.5 | bih:BIP78_1623 | -
Guanosine ribohydrolase | Guanosine + H2O <=> Guanine + beta-D-Ribofuranose | cytosol | 3.2.2.1 | gvh:HMPREF9231_1032 or tta:Theth_1215 or gvg:HMPREF0421_21146 | -
Diphosphate 5-Phospho-Alpha-D-Ribosyltransferase | PRPP + Guanine => PPi + H+ + GMP | cytosol | 2.4.2.22, 2.4.2.7, 2.4.2.8 | gvg:HMPREF0421_20854 or gvh:HMPREF9231_0433 or syf:Synpcc7942_2454 or gvg:HMPREF0421_20441 | -
Inosinase | Inosine + H2O <=> HYXN + beta-D-Ribofuranose | cytosol | 3.2.2.1, 3.2.2.2 | gvh:HMPREF9231_1032 or tta:Theth_1215 or gvg:HMPREF0421_21146 | -
Hypoxanthine Phosphoribosyltransferase | PRPP + HYXN => PPi + H+ + IMP | cytosol | 2.4.2.8 | gvg:HMPREF0421_20441 | -
5'-AMP nucleotidase | H2O + IMP <=> Phosphate + Inosine | cytosol | 3.1.3.5, 3.1.3.99 | bih:BIP78_1623 | -
ADENYLOSUCCINATE-SYNTHASE-RXN | GTP + L-Aspartate + IMP => Phosphate + GDP + 2 H+ + Adenylosuccinate | cytosol | 6.3.4.4 | gvg:HMPREF0421_20055 | -
N-Ribosyladenine Ribohydrolase | Adenosine + H2O <=> Adenine + beta-D-Ribofuranose | cytosol | 3.2.2.1, 3.2.2.7 | gvh:HMPREF9231_1032 or tta:Theth_1215 or gvg:HMPREF0421_21146 | -
ADENPRIBOSYLTRAN-RXN | PRPP + Adenine => PPi + AMP + H+ | cytosol | 2.4.2.7, 2.4.2.8 | gvg:HMPREF0421_20854 or syf:Synpcc7942_2454 or gvg:HMPREF0421_20441 | -
Amp Phosphoribohydrolase | H2O + AMP <=> alpha-D-Ribose 5-phosphate + Adenine | cytosol | 3.2.2.4 | prag:EKN56_03970 | -
GMP synthase | H2O + ATP + L-Glutamine + XMP => PPi + AMP + L-Glutamate + 3 H+ + GMP | cytosol | 6.3.5.2 | gvg:HMPREF0421_20578 | -
Adenylate Cyclase, Nucleus | ATP => cAMP + PPi + H+ | cytosol | 4.6.1.1 | teh:GKE56_07695 or aba:Acid345_2395 or arp:NIES39_A07050 or ter:Tery_3412 | -
Guanylate Cyclase, Nucleus | GTP => cGMP + PPi + H+ | cytosol | 4.6.1.1, 4.6.1.2 | teh:GKE56_07695 or aba:Acid345_2395 or arp:NIES39_A07050 or ter:Tery_3412 | -
P1,P4-Bis(5'-nucleosyl)-tetraphosphate nucleotidohydrolase | XppppX + H2O => XTP + H+ + XMP | cytosol | 3.6.1.17 | pas:Pars_2202 | -
XTP pyrophosphohydrolase | XTP + H2O => PPi + 2 H+ + XMP | cytosol | 3.6.1.-, 3.6.1.19, 3.6.1.66 | cst:CLOST_0588 or gvh:HMPREF9231_1158 | -
Bis(5'-Nucleosyl)-Tetraphosphatase (Asymmetrical) | GppppG + H2O => GTP + H+ + GMP | cytosol | 3.6.1.17 | pas:Pars_2202 | -
Atp:Damp Phosphotransferase | dAMP + ATP + H+ <=> dADP + ADP | cytosol | 2.7.4.11, 2.7.4.3 | gvg:HMPREF0421_21262 | -
2'-Deoxyadenosine 5'-diphosphate:oxidized-thioredoxin | ADP + trdrd <=> H2O + dADP + trdox | cytosol | 1.17.4.1 | gvg:HMPREF0421_21332 or gvg:HMPREF0421_21333 or mev:Metev_0772 | -
dATP:pyruvate 2-O-phosphotransferase | Phosphoenolpyruvate + H+ + dADP <=> dATP + Pyruvate | cytosol | 2.7.1.40 | gvg:HMPREF0421_20976 | -
GTP:pyruvate 2-O-phosphotransferase | GDP + Phosphoenolpyruvate + H+ <=> Pyruvate + GTP | cytosol | 2.7.1.40 | gvg:HMPREF0421_20976 | -
dATP:pyruvate O2-phosphotransferase | Phosphoenolpyruvate + H+ + dGDP <=> Pyruvate + dGTP | cytosol | 2.7.1.40 | gvg:HMPREF0421_20976 | -
dGTP triphosphohydrolase | dGTP + H2O <=> Triphosphate + Deoxyguanosine + H+ | cytosol | 3.1.5.1 | gvg:HMPREF0421_20910 | -
2'-Deoxyguanosine 5'-triphosphate diphosphohydrolase | H2O + dGTP => PPi + 2 H+ + dGMP | cytosol | 3.6.1.-, 3.6.1.19 | cst:CLOST_0588 or gvh:HMPREF9231_1158 | -
Dgmp Phosphotransferase | dGMP + ATP + H+ <=> dGDP + ADP | cytosol | 2.7.4.12, 2.7.4.8 | gvg:HMPREF0421_20760 | -
2'-Deoxyguanosine 5'-diphosphate:oxidized-thioredoxin | GDP + trdrd <=> H2O + dGDP + trdox | cytosol | 1.17.4.1 | gvg:HMPREF0421_21332 or gvg:HMPREF0421_21333 or mev:Metev_0772 | -
2'-Deoxyguanosine 5'-monophosphate phosphohydrolase | H2O + dGMP => Deoxyguanosine + Phosphate | cytosol | 3.1.3.5 | bih:BIP78_1623 | -
Adenylokinase | ATP + AMP + H+ <=> 2 ADP | cytosol | 2.7.4.3 | gvg:HMPREF0421_21262 | -
Gtp Diphosphokinase | ATP + GTP <=> Guanosine 5'-triphosphate,3'-diphosphate + AMP + 2 H+ | cytosol | 2.7.6.5 | gvh:HMPREF9231_0928 or gvg:HMPREF0421_21112 | -
Guanosine-5'-Triphosphate,3'-Diphosphate Pyrophosphatase | H2O + Guanosine 5'-triphosphate,3'-diphosphate => Phosphate + H+ + Guanosine 3',5'-bis(diphosphate) | cytosol | 3.6.1.11, 3.6.1.40 | gvg:HMPREF0421_20721 | -
Guanosine-3',5'-bis(diphosphate) 3'-pyrophosphohydrolase | Guanosine 3',5'-bis(diphosphate) + H2O => PPi + GDP | cytosol | 3.1.7.2 | gvh:HMPREF9231_0928 | -
5'-Nucleotidase | H2O + AMP => Phosphate + Adenosine | cytosol | 3.1.3.5 | bih:BIP78_1623 | -
2'-Deoxyadenosine 5'-monophosphate phosphohydrolase | H2O + dAMP => Deoxyadenosine + Phosphate | cytosol | 3.1.3.5 | bih:BIP78_1623 | -
APS:ATP adenylyltransferase | APS + ATP => Sulfate + H+ + AppppA | cytosol | 2.7.7.53 | cef:CE0265 | -
P1,P4-Bis(5'-Adenosyl)-Tetraphosphate Adenylohydrolase | AppppA + H2O <=> ATP + AMP + H+ | cytosol | 3.6.1.17, 3.6.1.61 | pas:Pars_2202 | -
ADP:ATP adenylyltransferase | ATP + ADP => Phosphate + H+ + AppppA | cytosol | 2.7.7.53 | cef:CE0265 | -
Phosphoribosylaminoimidazole-Succinocarboxamide Synthetase | L-Aspartate + 5'-Phosphoribosyl-4-carboxy-5-aminoimidazole + ATP => ADP + Phosphate + 2 H+ + SAICAR | cytosol | 6.3.2.6 | gvh:HMPREF9231_0695 | -
Sulfate Adenylyltransferase | PPi + APS => ATP + Sulfate | cytosol | 2.7.7.4 | rpe:RPE_1761 or abq:ABAZ39_06030 or pmob:HG718_01310 or gak:X907_0578 or azt:TSH58p_03810 | -
Adenylylsulfate Kinase | ATP + APS <=> 3-phosphoadenylylsulfate + ADP + H+ | cytosol | 2.7.1.25 | rpe:RPE_1761 or abq:ABAZ39_06030 or pmob:HG718_01310 or gak:X907_0578 or azt:TSH58p_03810 | -
5-carboxyamino-1-(5-phospho-D-ribosyl)imidazole carboxymutase | 5'-Phosphoribosyl-4-carboxy-5-aminoimidazole => 5-phosphoribosyl-5-carboxyaminoimidazole + H+ | cytosol | 5.4.99.18 | gvg:HMPREF0421_20883 | -
3.6.4.9-RXN | H2O + ATP => ADP + Phosphate + H+ | cytosol | 3.6.1.15, 3.6.1.3, 3.6.1.5 | cki:Calkr_2296 or cmq:B840_02390 or cben:EG339_12470 | -
2'-Deoxyinosine-5'-triphosphate pyrophosphohydrolase | dITP + H2O => dIMP + PPi + 2 H+ | cytosol | 3.6.1.-, 3.6.1.19 | cst:CLOST_0588 or gvh:HMPREF9231_1158 | -
GTP diphosphohydrolase (diphosphate-forming) | H2O + GTP => PPi + 2 H+ + GMP | cytosol | 3.6.1.19, 3.6.1.8 | cst:CLOST_0588 or gvh:HMPREF9231_1158 | -
Inosine 5'-triphosphate pyrophosphohydrolase | ITP + H2O => PPi + 2 H+ + IMP | cytosol | 3.6.1.-, 3.6.1.19, 3.6.1.8 | cst:CLOST_0588 or gvh:HMPREF9231_1158 | -
Glutamine Ribosylpyrophosphate 5-Phosphate Amidotransferase | H2O + L-Glutamine + PRPP => PPi + L-Glutamate + H+ + 5-Phosphoribosylamine | cytosol | 2.4.2.14 | gvg:HMPREF0421_20875 | -
Phosphoribosylglycinamide Synthetase | 5-Phosphoribosylamine + ATP + Glycine => GAR + ADP + Phosphate + H+ | cytosol | 6.3.4.13 | gvg:HMPREF0421_20877 | -

Genes: gvg:HMPREF0421_20760, gvh:HMPREF9231_1032, tta:Theth_1215, gvg:HMPREF0421_21146, gvh:HMPREF9231_0768, gvg:HMPREF0421_20943, gvg:HMPREF0421_20854, syf:Synpcc7942_2454, gvg:HMPREF0421_20441, gvh:HMPREF9231_0433, teh:GKE56_07695, aba:Acid345_2395, arp:NIES39_A07050, ter:Tery_3412, pas:Pars_2202, gvh:HMPREF9231_0908, gvg:HMPREF0421_21262, gvh:HMPREF9231_0928, gvg:HMPREF0421_21112, gvg:HMPREF0421_21332, gvg:HMPREF0421_21333, mev:Metev_0772, bih:BIP78_1623, gvh:HMPREF9231_0718, cef:CE0265, gvh:HMPREF9231_0695, rpe:RPE_1761, abq:ABAZ39_06030, pmob:HG718_01310, gak:X907_0578, azt:TSH58p_03810, gvg:HMPREF0421_20910, gvg:HMPREF0421_20055, ruk:A4V00_16220, clt:CM240_2724, erm:EYR00_11420, gvh:HMPREF9231_0692, gvg:HMPREF0421_20721, gvg:HMPREF0421_20883, cki:Calkr_2296, cmq:B840_02390, cben:EG339_12470, gvg:HMPREF0421_20976, gvg:HMPREF0421_20877, gvg:HMPREF0421_20882, gvg:HMPREF0421_20578, gvh:HMPREF9231_0694, prag:EKN56_03970, gvg:HMPREF0421_20872, cst:CLOST_0588, gvh:HMPREF9231_1158, gvg:HMPREF0421_20875